SRR9275346.asm1 (Gibbons-Lab/2021_microbiome_course_data): Exchange and demand reactions
Organism: an organism or community that the file does not name
217 reactions.

Boundary reactions, cytosol, leaves the system: 4-Hydroxy-benzyl alcohol; 4-hydroxy-5-methyl-3(2H)-furanone; Lipoate (protein bound).

Boundary reactions, extracellular space, both ways: (R)-Propane-1,2-diol; (S)-Propane-1,2-diol; 1,4-alpha-D-glucan; 2,5-diketo-D-gluconate; 2 Hydroxymethyl phenol; N 2 methyl 3 5 dinitrophenyl 4 methyl 3 5 dinitroaniline; 2 methylpropanoic acid; N N bis 3 5 dinitrotolyl amine; 3 AMP; 3 CMP; Guanosine 3 phosphate; 3 methylbutanoic acid; 3 UMP; 4-Aminobutanoate; 4-Amino-5-hydroxymethyl-2-methylpyrimidine; Trans 4 Hydroxy L proline; 5-Dehydro-D-gluconate; 5-Methylthio-D-ribose; 3 Hydroxy 4Z decenic acid; D-Arabitol; L Arabinitol; L Arabinitol; Acetoacetate; Acetaldehyde; N-Acetyl-D-glucosamine; N-Acetyl-D-mannosamine; N-Acetylneuraminate; R Acetoin; Adenine; 2-Oxoglutarate; Beta-Alanine; Ala L asp L; Ala L glu L; D-Alanine; L-Alanine; AMP; N-Acetyl-D-glucosamine(anhydrous)N-Acetylmuramic acid; L-Arabinose; Arbutin; L-Arginine; L-Asparagine; D-Aspartate; L-Aspartate; Biotin; Benzoate; Calcium; L-Carnosine; Cellobiose; Cys Gly; Choline; Citrate; Chloride; CMP; CO2; Carbon monoxide; Co2+; Copper; L-Cysteine; Deoxycytidine; Dextrin; Deoxyribose; Enterochelin; Ethanolamine; Fe2+; Iron (Fe3+); Ferrypyoverdine P putida KT2440 specific; Fe-enterobactin; Folate; D-Fructose; L-fuculose; Sn-Glycero-3-phosphocholine; Sn-Glycero-3-phosphoethanolamine; Glycerophosphoglycerol; Glycerophosphoserine; Beta D-Galactose; D-Galactose; Galactomannan(n=4 repeat units mannose, alpha-1,4 man); Galactomannan(n=6 repeat units mannose, alpha-1,4 man); Galactitol; D-Glucosamine; Glycolaldehyde; D-Glucose; Alpha D-glucose; D Gluconate; D-Gluconate; L-Glutamine; L-Glutamate; Beta-1,3/1,4-glucan (Barley, n=4, Glc beta1->3,4 Glc); Beta-1,3/1,4-glucan (Barley, n=6, Glc beta1->3,4 Glc); Glutarate; Gly asn L; Gly asp L; Glycine; Gly glu L; Gly pro L C7H12N2O3; D-Glyceraldehyde; Glycine betaine; Glycerol 2-phosphate; Glycerol 3-phosphate; Glycerol; Glycolate; GMP; Guanosine; Reduced glutathione; Guanine; Hydrogen; H2O; Hydrogen sulfide; H+; L-Histidine; Hydroquinone; Hypoxanthine; Isobutanol; L-Isoleucine; Myo-Inositol; Iron bound extracellular staphyloferrin A; Iron bound extracellular staphyloferrin B; Potassium; Lactose; L-Leucine; Lipoate; Laminaribiose; L-Lysine; Alpha Methyl D glucoside; D-Malate; L-Malate; Maltose; Maltoheptaose; Maltohexaose; Maltotriose; Maltotetraose; D-Mannose; Beta Methylglucoside; Melibiose; Methanol; Met L ala L C8H16N2O3S; D-Methionine; L-Methionine; L methionine R oxide; L Methionine S oxide; Magnesium; S-Methyl-L-methionine; Manganese; D-Mannitol 1-phosphate; D-Mannitol; Molybdate; Methanesulfonate; Ammonium; NMN; Nitrite.

Boundary reactions, extracellular space, both ways: Nitrate; O2; Octadecenoate (n-C18:1); Ornithine; Phenylacetaldehyde; Phenylethyl alcohol; Phenethylamine; L-Phenylalanine; Phosphate; Propionate (n-C3:0); Propanoyl phosphate; Diphosphate; Phosphonate; L-Proline; Proline-histidine-glutamine tripeptide; O-Phospho-L-serine; Putrescine; Pyoverdine P putida specific; Alpha-D-Ribose 5-phosphate; Raffinose; Ribitol; D-Ribose; Riboflavin C17H20N4O6; L-Rhamnose; Sulfur; Salmochelin-S4; Salmochelin-S4-Fe-III; Salicin; D-Sorbitol; D-Serine; L-Serine; Serine-glutamine-glycine tripeptide; Shikimate; Sulfite; Sulfate; Spermidine; Starch; Staphyloferrin A; Staphyloferrin B; Succinate; Sucrose; L-tartrate; Tetrathionate; Thiamin; L-Threonine; L-Threonine O-3-phosphate; 2 4 6 Trinitrotoluene; Trehalose; L-Tryptophan; Thiosulfate; L-Tyrosine; Undecaprenyl diphosphate; Undecaprenyl phosphate; UDPglucose; Uracil; Urate; Urea; L-Valine; Xanthine; Xylotriose; D-Xylose; Xylan (4 backbone units, 1 glcur side chain); Xylobiose; Zinc.